Path2Models BMID000000142381: Phenylalanine, tyrosine and tryptophan biosynthesis
Organism: Rhizobium tropici CIAT 899
33 reactions and 27 genes.
The model assigns no subsystems; reactions are grouped by the KEGG pathway of their KEGG reaction, so a group may be only a fragment of its pathway. Arrows are two-way because the pipeline did not curate directions.

- H2O + D-glyceraldehyde 3-phosphate + L-tryptophan zwitterion <-> L-serine + (1S,2R)-1-C-(indol-3-yl)glycerol 3-phosphate(2-) in the intracellular. L-serine hydro-lyase [adding 1-C-(indol-3-yl)glycerol 3-phosphate; L-tryptophan and glyceraldehyde-3-phosphate-forming] (EC 4.2.1.20), encoded by RTCIAT899_CH00125 or RTCIAT899_CH00130.
- indole + D-glyceraldehyde 3-phosphate <-> (1S,2R)-1-C-(indol-3-yl)glycerol 3-phosphate(2-) in the intracellular. (1S,2R)-1-C-(indol-3-yl)glycerol 3-phosphate D-glyceraldehyde-3-phosphate-lyase (EC 4.1.2.8, 4.2.1.20), encoded by RTCIAT899_CH00130.
- H(+) + 1-(2-carboxylatophenylamino)-1-deoxy-D-ribulose 5-phosphate(3-) <-> CO(2) + H2O + (1S,2R)-1-C-(indol-3-yl)glycerol 3-phosphate(2-) in the intracellular. 1-(2-Carboxyphenylamino)-1-deoxy-D-ribulose-5-phosphate carboxy-lyase(cyclizing) (EC 4.1.1.48), encoded by RTCIAT899_CH09215.
- H(+) + prephenate <-> CO(2) + H2O + keto-phenylpyruvate in the intracellular. prephenate hydro-lyase (decarboxylating; phenylpyruvate-forming) (EC 1.3.1.12, 4.2.1.51, 4.2.1.91), encoded by RTCIAT899_CH00680.
- H(+) + L-arogenate(1-) <-> CO(2) + H2O + L-phenylalanine in the intracellular. L-arogenate hydro-lyase (decarboxylating; L-phenylalanine-forming) (EC 4.2.1.51, 4.2.1.91), encoded by RTCIAT899_CH00680.
- prephenate + NAD(+) <-> NADH(2-) + CO(2) + 3-(4-hydroxyphenyl)pyruvate in the intracellular. Prephenate:NAD+ oxidoreductase(decarboxylating) (EC 1.3.1.12, 1.3.1.43, 1.3.1.52), encoded by RTCIAT899_CH16430.
- 2-oxoglutarate + L-tyrosine zwitterion <-> 3-(4-hydroxyphenyl)pyruvate + L-glutamate in the intracellular. L-tyrosine:2-oxoglutarate aminotransferase (EC 2.6.1.1, 2.6.1.5, 2.6.1.57, 2.6.1.9), encoded by RTCIAT899_CH12570 or RTCIAT899_PC04445 or RTCIAT899_CH04905 or RTCIAT899_CH05665 or RTCIAT899_CH16435 or RTCIAT899_PB00575 or RTCIAT899_PC02365.
- CO(2) + 3-(4-hydroxyphenyl)pyruvate + NADPH <-> NADP(+) + prephenate in the intracellular. Prephenate:NADP+ oxidoreductase(decarboxylating) (EC 1.3.1.13, 1.3.1.43), encoded by RTCIAT899_CH16430.
- H(+) + NADPH + 3-Dehydroshikimate <-> NADP(+) + shikimate in the intracellular. Shikimate:NADP+ 3-oxidoreductase (EC 1.1.1.25, 1.1.1.282), encoded by RTCIAT899_CH00015 or RTCIAT899_PC05330 or RTCIAT899_PC07925.
- CO(2) + NADPH + L-tyrosine zwitterion <-> NADP(+) + L-arogenate(1-) in the intracellular. L-arogenate:NADP+ oxidoreductase (EC 1.3.1.43, 1.3.1.78, 1.3.1.79), encoded by RTCIAT899_CH16430.
- oxaloacetate + L-arogenate(1-) <-> L-aspartate(1-) + prephenate in the intracellular. L-arogenate:2-oxoglutarate aminotransferase (EC 2.6.1.57, 2.6.1.78), encoded by RTCIAT899_PC02365.
- chorismate(2-) <-> prephenate in the intracellular. Chorismate pyruvatemutase (EC 5.4.99.5), encoded by RTCIAT899_CH17170.
- 2-oxoglutarate + L-arogenate(1-) <-> prephenate + L-glutamate in the intracellular. L-arogenate:2-oxoglutarate aminotransferase (EC 2.6.1.79), encoded by RTCIAT899_PC02365.
- 2-oxoglutarate + L-phenylalanine <-> keto-phenylpyruvate + L-glutamate in the intracellular. L-Phenylalanine:2-oxoglutarate aminotransferase (EC 2.6.1.1, 2.6.1.24, 2.6.1.42, 2.6.1.5, 2.6.1.57, 2.6.1.58, 2.6.1.60, 2.6.1.7, 2.6.1.9), encoded by RTCIAT899_PC02365 or RTCIAT899_CH04905 or RTCIAT899_CH05665 or RTCIAT899_CH16435 or RTCIAT899_PB00575 or RTCIAT899_CH12570 or RTCIAT899_PC04445.
- H(+) + anthranilate + pyruvate + L-glutamate <-> chorismate(2-) + L-glutamine zwitterion in the intracellular. Chorismate pyruvate-lyase (amino-accepting) (EC 4.1.3.27), encoded by RTCIAT899_CH12950.
- chorismate(2-) + phosphate <-> 5-O-(1-carboxylatovinyl)-3-phosphonatoshikimate in the intracellular. 5-O-(1-Carboxyvinyl)-3-phosphoshikimate phosphate-lyase (chorismate-forming) (EC 4.2.3.5), encoded by RTCIAT899_CH04475.
- 3-phosphoshikimate + phosphoenolpyruvate <-> 5-O-(1-carboxylatovinyl)-3-phosphonatoshikimate + phosphate in the intracellular. Phosphoenolpyruvate:3-phosphoshikimate 5-O-(1-carboxyvinyl)-transferase (EC 2.5.1.19), encoded by RTCIAT899_CH04255.
- H(+) + anthranilate + H2O + pyruvate <-> NH4(+) + chorismate(2-) in the intracellular. chorismate pyruvate-lyase (amino-accepting; anthranilate-forming) (EC 4.1.3.27), encoded by RTCIAT899_CH12950.
- H2O + NAD(+) + L-phenylalanine <-> H(+) + NADH(2-) + NH4(+) + keto-phenylpyruvate in the intracellular. L-phenylalanine:NAD+ oxidoreductase (deaminating) (EC 1.4.1.20, 1.4.1.9), encoded by RTCIAT899_CH04905 or RTCIAT899_CH05665 or RTCIAT899_CH12570 or RTCIAT899_CH16435 or RTCIAT899_PB00575 or RTCIAT899_PC02365 or RTCIAT899_PC04445.
- NADH(2-) + CO(2) + L-tyrosine zwitterion <-> L-arogenate(1-) + NAD(+) in the intracellular. L-arogenate:NAD+ oxidoreductase (EC 1.3.1.43, 1.3.1.79), encoded by RTCIAT899_CH16430.
- H(+) + NADH(2-) + 3-Dehydroshikimate <-> shikimate + NAD(+) in the intracellular. shikimate:NAD+ 3-oxidoreductase (EC 1.1.1.-, 1.1.1.25, 1.1.1.282), encoded by RTCIAT899_CH00015 or RTCIAT899_PC05330 or RTCIAT899_PC07925.
- H(+) + 3-phosphoshikimate + ADP <-> ATP + shikimate in the intracellular. ATP:shikimate 3-phosphotransferase (EC 2.7.1.71), encoded by RTCIAT899_CH16515.
- 3-Dehydroshikimate + pyrroloquinoline quinol(3-) <-> pyrroloquinoline quinone + shikimate in the intracellular. Shikimate:pyrroloquinoline-quinone 3-oxidoreductase (EC 1.1.5.8, 1.1.99.25), encoded by RTCIAT899_CH00015 or RTCIAT899_PC05330 or RTCIAT899_PC07925.
- H2O + dioxygen + L-phenylalanine <-> NH4(+) + keto-phenylpyruvate + hydrogen peroxide in the intracellular. L-Phenylalanine:oxygen oxidoreductase (deaminating) (EC 1.4.3.2), encoded by RTCIAT899_CH04905 or RTCIAT899_CH05665 or RTCIAT899_CH12570 or RTCIAT899_CH16435 or RTCIAT899_PB00575 or RTCIAT899_PC02365 or RTCIAT899_PC04445.
- H(+) + H2O + dioxygen + L-tyrosine zwitterion <-> H(+) + NH4(+) + 3-(4-hydroxyphenyl)pyruvate + hydrogen peroxide in the intracellular. L-Tyrosine:oxygen oxidoreductase (deaminating) (EC 1.4.3.2), encoded by RTCIAT899_CH04905 or RTCIAT899_CH05665 or RTCIAT899_CH12570 or RTCIAT899_CH16435 or RTCIAT899_PB00575 or RTCIAT899_PC02365 or RTCIAT899_PC04445.
- pyruvate + L-tyrosine zwitterion <-> 3-(4-hydroxyphenyl)pyruvate + L-alanine zwitterion in the intracellular. L-tyrosine:pyruvate aminotransferase (EC 2.6.1.58), encoded by RTCIAT899_CH04905 or RTCIAT899_CH05665 or RTCIAT899_CH12570 or RTCIAT899_CH16435 or RTCIAT899_PB00575 or RTCIAT899_PC02365 or RTCIAT899_PC04445.
- pyruvate + L-phenylalanine <-> keto-phenylpyruvate + L-alanine zwitterion in the intracellular. L-phenylalanine:pyruvate aminotransferase (EC 2.6.1.58), encoded by RTCIAT899_CH04905 or RTCIAT899_CH05665 or RTCIAT899_CH12570 or RTCIAT899_CH16435 or RTCIAT899_PB00575 or RTCIAT899_PC02365 or RTCIAT899_PC04445.
- H2O + L-tryptophan zwitterion <-> indole + L-serine in the intracellular. L-serine hydro-lyase (adding indole; L-tryptophan-forming) (EC 4.2.1.122, 4.2.1.20), encoded by RTCIAT899_CH00125 or RTCIAT899_CH00130.
- H2O + D-erythrose 4-phosphate(2-) + phosphoenolpyruvate <-> 7-phospho-2-dehydro-3-deoxy-D-arabino-heptonate + phosphate in the intracellular. Phosphoenolpyruvate:D-erythrose-4-phosphate C-(1-carboxyvinyl)transferase (phosphate hydrolysing, 2-carboxy-2-oxoethyl-forming) (EC 2.5.1.54, 4.1.2.15), encoded by RTCIAT899_CH04875 or RTCIAT899_CH10165.
- (-)-3-dehydroquinate + phosphate <-> 7-phospho-2-dehydro-3-deoxy-D-arabino-heptonate in the intracellular. 2-Dehydro-3-deoxy-D-arabino-heptonate 7-phosphate phosphate-lyase (cyclyzing) (EC 4.2.3.4, 4.6.1.3), encoded by RTCIAT899_CH16510.
- anthranilate + 5-phosphoribosyl diphosphate <-> diphosphate(3-) + N-(5-phosphonato-beta-D-ribosyl)anthranilate in the intracellular. N-(5-Phospho-D-ribosyl)anthranilate:pyrophosphate phosphoribosyl-transferase (EC 2.4.2.18), encoded by RTCIAT899_CH09210.
- N-(5-phosphonato-beta-D-ribosyl)anthranilate <-> 1-(2-carboxylatophenylamino)-1-deoxy-D-ribulose 5-phosphate(3-) in the intracellular. N-(5-Phospho-beta-D-ribosyl)anthranilate ketol-isomerase (EC 5.3.1.24), encoded by RTCIAT899_CH00120.
- H2O + 3-Dehydroshikimate <-> (-)-3-dehydroquinate in the intracellular. 3-Dehydroquinate hydro-lyase (EC 4.2.1.10), encoded by RTCIAT899_CH07230 or RTCIAT899_PC07915.

Genes: RTCIAT899_CH00125, RTCIAT899_CH00130, RTCIAT899_CH12570, RTCIAT899_PC04445, RTCIAT899_CH04905, RTCIAT899_CH05665, RTCIAT899_CH16435, RTCIAT899_PB00575, RTCIAT899_PC02365, RTCIAT899_CH04875, RTCIAT899_CH10165, RTCIAT899_CH04475, RTCIAT899_CH09215, RTCIAT899_CH00120, RTCIAT899_CH09210, RTCIAT899_CH12950, RTCIAT899_CH17170, RTCIAT899_CH00680, RTCIAT899_CH16430, RTCIAT899_CH04255, RTCIAT899_CH16515, RTCIAT899_CH00015, RTCIAT899_PC05330, RTCIAT899_PC07925, RTCIAT899_CH07230, RTCIAT899_PC07915, RTCIAT899_CH16510